ecModel (SysBioChalmers/EnzymeConstrained_humanModels): Vitamin E metabolism (part 2 of 4)
Organism: Homo sapiens
520 reactions and 58 genes.

- gamma-tocopherol + H+ + NADPH + O2 => pmet_HMR_6464 in the cytosol. (arm), encoded by CYP4F11 or CYP4F22 or CYP4F2 or CYP4F8 or CYP4F3.
- 0.0006065 prot_Q9HBI6 [extracellular] + pmet_HMR_6464 [cytosol] => 13-hydroxy-gamma-tocopherol [cytosol] + H2O [cytosol] + NADP+ [cytosol]. (No1), encoded by CYP4F11.
- 13-hydroxy-gamma-tocopherol + NADPH + O2 => pmet_HMR_6466 in the cytosol. (arm), encoded by CYP4F11 or CYP4F22 or CYP4F2 or CYP4F8 or CYP4F3.
- 0.0006065 prot_Q9HBI6 [extracellular] + pmet_HMR_6466 [cytosol] => 13-carboxy-gamma-tocopherol [cytosol] + H+ [cytosol] + H2O [cytosol] + NADP+ [cytosol]. (No1), encoded by CYP4F11.
- 0.00010808 prot_Q6NT55 [extracellular] + pmet_HMR_6466 [cytosol] => 13-carboxy-gamma-tocopherol [cytosol] + H+ [cytosol] + H2O [cytosol] + NADP+ [cytosol]. (No2), encoded by CYP4F22.
- 0.0006065 prot_P78329 [extracellular] + pmet_HMR_6466 [cytosol] => 13-carboxy-gamma-tocopherol [cytosol] + H+ [cytosol] + H2O [cytosol] + NADP+ [cytosol]. (No3), encoded by CYP4F2.
- 2.1786e-05 prot_P98187 [extracellular] + pmet_HMR_6466 [cytosol] => 13-carboxy-gamma-tocopherol [cytosol] + H+ [cytosol] + H2O [cytosol] + NADP+ [cytosol]. (No4), encoded by CYP4F8.
- 9.1075e-06 prot_Q08477 [extracellular] + pmet_HMR_6466 [cytosol] => 13-carboxy-gamma-tocopherol [cytosol] + H+ [cytosol] + H2O [cytosol] + NADP+ [cytosol]. (No5), encoded by CYP4F3.
- 0.00010808 prot_Q6NT55 [extracellular] + pmet_HMR_6464 [cytosol] => 13-hydroxy-gamma-tocopherol [cytosol] + H2O [cytosol] + NADP+ [cytosol]. (No2), encoded by CYP4F22.
- 0.0006065 prot_P78329 [extracellular] + pmet_HMR_6464 [cytosol] => 13-hydroxy-gamma-tocopherol [cytosol] + H2O [cytosol] + NADP+ [cytosol]. (No3), encoded by CYP4F2.
- 2.1786e-05 prot_P98187 [extracellular] + pmet_HMR_6464 [cytosol] => 13-hydroxy-gamma-tocopherol [cytosol] + H2O [cytosol] + NADP+ [cytosol]. (No4), encoded by CYP4F8.
- 9.1075e-06 prot_Q08477 [extracellular] + pmet_HMR_6464 [cytosol] => 13-hydroxy-gamma-tocopherol [cytosol] + H2O [cytosol] + NADP+ [cytosol]. (No5), encoded by CYP4F3.
- 13-carboxy-gamma-tocopherol + ATP + CoA + H+ + H2O + NAD+ + O2 => 11-carboxy-gamma-chromanol + AMP + H2O2 + NADH + PPi + propanoyl-CoA in the mitochondria. HMR_6470, no gene assigned.
- 11-carboxy-gamma-chromanol + ATP + CoA + H+ + H2O + NAD+ + O2 => pmet_HMR_6471 in the mitochondria. (arm), encoded by ACAA1 or HSD17B10 or HADHA or ACOX3 or ACOT7 or ACOT8 or ACOT2 or ECHS1 or SLC27A1 or HSD17B4 or BAAT or HADHB or HADH or SLC27A2 or SLC27A3 or AASDH or ACOX1 or ACSF2 or SLC27A4 or ACAA2 or ACSF3 or ACOT4 or ACOT1 or AMACR or ENSG00000263163 or ENSG00000276559.
- 1.8769e-05 prot_P09110 [extracellular] + pmet_HMR_6471 [mitochondria] => 9-carboxy-gamma-chromanol [mitochondria] + acetyl-CoA [mitochondria] + AMP [mitochondria] + H2O2 [mitochondria] + NADH [mitochondria] + PPi [mitochondria]. (No1), encoded by ACAA1.
- 9-carboxy-gamma-chromanol + ATP + CoA + H+ + H2O + NAD+ + O2 => pmet_HMR_6472 in the mitochondria. (arm), encoded by ACAA1 or HSD17B10 or HADHA or ACOX3 or ACOT7 or ACOT8 or ACOT2 or ECHS1 or SLC27A1 or HSD17B4 or BAAT or HADHB or HADH or SLC27A2 or SLC27A3 or AASDH or ACOX1 or ACSF2 or SLC27A4 or ACAA2 or ACSF3 or ACOT4 or ACOT1 or AMACR or ENSG00000263163 or ENSG00000276559.
- 1.8769e-05 prot_P09110 [extracellular] + pmet_HMR_6472 [mitochondria] => 7-carboxy-gamma-chromanol [mitochondria] + AMP [mitochondria] + H2O2 [mitochondria] + NADH [mitochondria] + PPi [mitochondria] + propanoyl-CoA [mitochondria]. (No1), encoded by ACAA1.
- 7-carboxy-gamma-chromanol + ATP + CoA + H+ + H2O + NAD+ + O2 => pmet_HMR_6473 in the mitochondria. (arm), encoded by ACAA1 or HSD17B10 or HADHA or ACOX3 or ACOT7 or ACOT8 or ACOT2 or ECHS1 or SLC27A1 or HSD17B4 or BAAT or HADHB or HADH or SLC27A2 or SLC27A3 or AASDH or ACOX1 or ACSF2 or SLC27A4 or ACAA2 or ACSF3 or ACOT4 or ACOT1 or AMACR or ENSG00000263163 or ENSG00000276559.
- 1.8769e-05 prot_P09110 [extracellular] + pmet_HMR_6473 [mitochondria] => 5-carboxy-gamma-chromanol [mitochondria] + acetyl-CoA [mitochondria] + AMP [mitochondria] + H2O2 [mitochondria] + NADH [mitochondria] + PPi [mitochondria]. (No1), encoded by ACAA1.
- 1.5288e-07 prot_Q99714 [extracellular] + pmet_HMR_6473 [mitochondria] => 5-carboxy-gamma-chromanol [mitochondria] + acetyl-CoA [mitochondria] + AMP [mitochondria] + H2O2 [mitochondria] + NADH [mitochondria] + PPi [mitochondria]. (No2), encoded by HSD17B10.
- 2.3837e-06 prot_P40939 [extracellular] + pmet_HMR_6473 [mitochondria] => 5-carboxy-gamma-chromanol [mitochondria] + acetyl-CoA [mitochondria] + AMP [mitochondria] + H2O2 [mitochondria] + NADH [mitochondria] + PPi [mitochondria]. (No3), encoded by HADHA.
- 12.8601 prot_O15254 [extracellular] + pmet_HMR_6473 [mitochondria] => 5-carboxy-gamma-chromanol [mitochondria] + acetyl-CoA [mitochondria] + AMP [mitochondria] + H2O2 [mitochondria] + NADH [mitochondria] + PPi [mitochondria]. (No4), encoded by ACOX3.
- 8.4175e-07 prot_O00154 [extracellular] + pmet_HMR_6473 [mitochondria] => 5-carboxy-gamma-chromanol [mitochondria] + acetyl-CoA [mitochondria] + AMP [mitochondria] + H2O2 [mitochondria] + NADH [mitochondria] + PPi [mitochondria]. (No5), encoded by ACOT7.
- 1.5964e-07 prot_O14734 [extracellular] + pmet_HMR_6473 [mitochondria] => 5-carboxy-gamma-chromanol [mitochondria] + acetyl-CoA [mitochondria] + AMP [mitochondria] + H2O2 [mitochondria] + NADH [mitochondria] + PPi [mitochondria]. (No6), encoded by ACOT8.
- 8.4175e-07 prot_P49753 [extracellular] + pmet_HMR_6473 [mitochondria] => 5-carboxy-gamma-chromanol [mitochondria] + acetyl-CoA [mitochondria] + AMP [mitochondria] + H2O2 [mitochondria] + NADH [mitochondria] + PPi [mitochondria]. (No7), encoded by ACOT2.
- 4.9017e-08 prot_P30084 [extracellular] + pmet_HMR_6473 [mitochondria] => 5-carboxy-gamma-chromanol [mitochondria] + acetyl-CoA [mitochondria] + AMP [mitochondria] + H2O2 [mitochondria] + NADH [mitochondria] + PPi [mitochondria]. (No8), encoded by ECHS1.
- 4.6296e-05 prot_Q6PCB7 [extracellular] + pmet_HMR_6473 [mitochondria] => 5-carboxy-gamma-chromanol [mitochondria] + acetyl-CoA [mitochondria] + AMP [mitochondria] + H2O2 [mitochondria] + NADH [mitochondria] + PPi [mitochondria]. (No9), encoded by SLC27A1.
- 1.4172e-06 prot_P51659 [extracellular] + pmet_HMR_6473 [mitochondria] => 5-carboxy-gamma-chromanol [mitochondria] + acetyl-CoA [mitochondria] + AMP [mitochondria] + H2O2 [mitochondria] + NADH [mitochondria] + PPi [mitochondria]. (No10), encoded by HSD17B4.
- 8.4175e-07 prot_Q14032 [extracellular] + pmet_HMR_6473 [mitochondria] => 5-carboxy-gamma-chromanol [mitochondria] + acetyl-CoA [mitochondria] + AMP [mitochondria] + H2O2 [mitochondria] + NADH [mitochondria] + PPi [mitochondria]. (No11), encoded by BAAT.
- 1.8769e-05 prot_P55084 [extracellular] + pmet_HMR_6473 [mitochondria] => 5-carboxy-gamma-chromanol [mitochondria] + acetyl-CoA [mitochondria] + AMP [mitochondria] + H2O2 [mitochondria] + NADH [mitochondria] + PPi [mitochondria]. (No12), encoded by HADHB.
- 1.5288e-07 prot_Q16836 [extracellular] + pmet_HMR_6473 [mitochondria] => 5-carboxy-gamma-chromanol [mitochondria] + acetyl-CoA [mitochondria] + AMP [mitochondria] + H2O2 [mitochondria] + NADH [mitochondria] + PPi [mitochondria]. (No13), encoded by HADH.
- 0.0095785 prot_O14975 [extracellular] + pmet_HMR_6473 [mitochondria] => 5-carboxy-gamma-chromanol [mitochondria] + acetyl-CoA [mitochondria] + AMP [mitochondria] + H2O2 [mitochondria] + NADH [mitochondria] + PPi [mitochondria]. (No14), encoded by SLC27A2.
- 4.6296e-05 prot_Q5K4L6 [extracellular] + pmet_HMR_6473 [mitochondria] => 5-carboxy-gamma-chromanol [mitochondria] + acetyl-CoA [mitochondria] + AMP [mitochondria] + H2O2 [mitochondria] + NADH [mitochondria] + PPi [mitochondria]. (No15), encoded by SLC27A3.
- 4.6296e-05 prot_Q4L235 [extracellular] + pmet_HMR_6473 [mitochondria] => 5-carboxy-gamma-chromanol [mitochondria] + acetyl-CoA [mitochondria] + AMP [mitochondria] + H2O2 [mitochondria] + NADH [mitochondria] + PPi [mitochondria]. (No16), encoded by AASDH.
- 12.8601 prot_Q15067 [extracellular] + pmet_HMR_6473 [mitochondria] => 5-carboxy-gamma-chromanol [mitochondria] + acetyl-CoA [mitochondria] + AMP [mitochondria] + H2O2 [mitochondria] + NADH [mitochondria] + PPi [mitochondria]. (No17), encoded by ACOX1.
- 4.6296e-05 prot_Q96CM8 [extracellular] + pmet_HMR_6473 [mitochondria] => 5-carboxy-gamma-chromanol [mitochondria] + acetyl-CoA [mitochondria] + AMP [mitochondria] + H2O2 [mitochondria] + NADH [mitochondria] + PPi [mitochondria]. (No18), encoded by ACSF2.
- 4.6296e-05 prot_Q6P1M0 [extracellular] + pmet_HMR_6473 [mitochondria] => 5-carboxy-gamma-chromanol [mitochondria] + acetyl-CoA [mitochondria] + AMP [mitochondria] + H2O2 [mitochondria] + NADH [mitochondria] + PPi [mitochondria]. (No19), encoded by SLC27A4.
- 1.8769e-05 prot_P42765 [extracellular] + pmet_HMR_6473 [mitochondria] => 5-carboxy-gamma-chromanol [mitochondria] + acetyl-CoA [mitochondria] + AMP [mitochondria] + H2O2 [mitochondria] + NADH [mitochondria] + PPi [mitochondria]. (No20), encoded by ACAA2.
- 4.6296e-05 prot_Q4G176 [extracellular] + pmet_HMR_6473 [mitochondria] => 5-carboxy-gamma-chromanol [mitochondria] + acetyl-CoA [mitochondria] + AMP [mitochondria] + H2O2 [mitochondria] + NADH [mitochondria] + PPi [mitochondria]. (No21), encoded by ACSF3.
- 8.4175e-07 prot_Q8N9L9 [extracellular] + pmet_HMR_6473 [mitochondria] => 5-carboxy-gamma-chromanol [mitochondria] + acetyl-CoA [mitochondria] + AMP [mitochondria] + H2O2 [mitochondria] + NADH [mitochondria] + PPi [mitochondria]. (No22), encoded by ACOT4.
- 8.4175e-07 prot_Q86TX2 [extracellular] + pmet_HMR_6473 [mitochondria] => 5-carboxy-gamma-chromanol [mitochondria] + acetyl-CoA [mitochondria] + AMP [mitochondria] + H2O2 [mitochondria] + NADH [mitochondria] + PPi [mitochondria]. (No23), encoded by ACOT1.
- 4.5612e-06 prot_Q9UHK6 [extracellular] + pmet_HMR_6473 [mitochondria] => 5-carboxy-gamma-chromanol [mitochondria] + acetyl-CoA [mitochondria] + AMP [mitochondria] + H2O2 [mitochondria] + NADH [mitochondria] + PPi [mitochondria]. (No24), encoded by AMACR.
- 1.5288e-07 prot_Q99714 [extracellular] + pmet_HMR_6472 [mitochondria] => 7-carboxy-gamma-chromanol [mitochondria] + AMP [mitochondria] + H2O2 [mitochondria] + NADH [mitochondria] + PPi [mitochondria] + propanoyl-CoA [mitochondria]. (No2), encoded by HSD17B10.
- 2.3837e-06 prot_P40939 [extracellular] + pmet_HMR_6472 [mitochondria] => 7-carboxy-gamma-chromanol [mitochondria] + AMP [mitochondria] + H2O2 [mitochondria] + NADH [mitochondria] + PPi [mitochondria] + propanoyl-CoA [mitochondria]. (No3), encoded by HADHA.
- 12.8601 prot_O15254 [extracellular] + pmet_HMR_6472 [mitochondria] => 7-carboxy-gamma-chromanol [mitochondria] + AMP [mitochondria] + H2O2 [mitochondria] + NADH [mitochondria] + PPi [mitochondria] + propanoyl-CoA [mitochondria]. (No4), encoded by ACOX3.
- 8.4175e-07 prot_O00154 [extracellular] + pmet_HMR_6472 [mitochondria] => 7-carboxy-gamma-chromanol [mitochondria] + AMP [mitochondria] + H2O2 [mitochondria] + NADH [mitochondria] + PPi [mitochondria] + propanoyl-CoA [mitochondria]. (No5), encoded by ACOT7.
- 1.5964e-07 prot_O14734 [extracellular] + pmet_HMR_6472 [mitochondria] => 7-carboxy-gamma-chromanol [mitochondria] + AMP [mitochondria] + H2O2 [mitochondria] + NADH [mitochondria] + PPi [mitochondria] + propanoyl-CoA [mitochondria]. (No6), encoded by ACOT8.
- 8.4175e-07 prot_P49753 [extracellular] + pmet_HMR_6472 [mitochondria] => 7-carboxy-gamma-chromanol [mitochondria] + AMP [mitochondria] + H2O2 [mitochondria] + NADH [mitochondria] + PPi [mitochondria] + propanoyl-CoA [mitochondria]. (No7), encoded by ACOT2.
- 4.9017e-08 prot_P30084 [extracellular] + pmet_HMR_6472 [mitochondria] => 7-carboxy-gamma-chromanol [mitochondria] + AMP [mitochondria] + H2O2 [mitochondria] + NADH [mitochondria] + PPi [mitochondria] + propanoyl-CoA [mitochondria]. (No8), encoded by ECHS1.
- 4.6296e-05 prot_Q6PCB7 [extracellular] + pmet_HMR_6472 [mitochondria] => 7-carboxy-gamma-chromanol [mitochondria] + AMP [mitochondria] + H2O2 [mitochondria] + NADH [mitochondria] + PPi [mitochondria] + propanoyl-CoA [mitochondria]. (No9), encoded by SLC27A1.
- 1.4172e-06 prot_P51659 [extracellular] + pmet_HMR_6472 [mitochondria] => 7-carboxy-gamma-chromanol [mitochondria] + AMP [mitochondria] + H2O2 [mitochondria] + NADH [mitochondria] + PPi [mitochondria] + propanoyl-CoA [mitochondria]. (No10), encoded by HSD17B4.
- 8.4175e-07 prot_Q14032 [extracellular] + pmet_HMR_6472 [mitochondria] => 7-carboxy-gamma-chromanol [mitochondria] + AMP [mitochondria] + H2O2 [mitochondria] + NADH [mitochondria] + PPi [mitochondria] + propanoyl-CoA [mitochondria]. (No11), encoded by BAAT.
- 1.8769e-05 prot_P55084 [extracellular] + pmet_HMR_6472 [mitochondria] => 7-carboxy-gamma-chromanol [mitochondria] + AMP [mitochondria] + H2O2 [mitochondria] + NADH [mitochondria] + PPi [mitochondria] + propanoyl-CoA [mitochondria]. (No12), encoded by HADHB.
- 1.5288e-07 prot_Q16836 [extracellular] + pmet_HMR_6472 [mitochondria] => 7-carboxy-gamma-chromanol [mitochondria] + AMP [mitochondria] + H2O2 [mitochondria] + NADH [mitochondria] + PPi [mitochondria] + propanoyl-CoA [mitochondria]. (No13), encoded by HADH.
- 0.0095785 prot_O14975 [extracellular] + pmet_HMR_6472 [mitochondria] => 7-carboxy-gamma-chromanol [mitochondria] + AMP [mitochondria] + H2O2 [mitochondria] + NADH [mitochondria] + PPi [mitochondria] + propanoyl-CoA [mitochondria]. (No14), encoded by SLC27A2.
- 4.6296e-05 prot_Q5K4L6 [extracellular] + pmet_HMR_6472 [mitochondria] => 7-carboxy-gamma-chromanol [mitochondria] + AMP [mitochondria] + H2O2 [mitochondria] + NADH [mitochondria] + PPi [mitochondria] + propanoyl-CoA [mitochondria]. (No15), encoded by SLC27A3.
- 4.6296e-05 prot_Q4L235 [extracellular] + pmet_HMR_6472 [mitochondria] => 7-carboxy-gamma-chromanol [mitochondria] + AMP [mitochondria] + H2O2 [mitochondria] + NADH [mitochondria] + PPi [mitochondria] + propanoyl-CoA [mitochondria]. (No16), encoded by AASDH.
- 12.8601 prot_Q15067 [extracellular] + pmet_HMR_6472 [mitochondria] => 7-carboxy-gamma-chromanol [mitochondria] + AMP [mitochondria] + H2O2 [mitochondria] + NADH [mitochondria] + PPi [mitochondria] + propanoyl-CoA [mitochondria]. (No17), encoded by ACOX1.
- 4.6296e-05 prot_Q96CM8 [extracellular] + pmet_HMR_6472 [mitochondria] => 7-carboxy-gamma-chromanol [mitochondria] + AMP [mitochondria] + H2O2 [mitochondria] + NADH [mitochondria] + PPi [mitochondria] + propanoyl-CoA [mitochondria]. (No18), encoded by ACSF2.
- 4.6296e-05 prot_Q6P1M0 [extracellular] + pmet_HMR_6472 [mitochondria] => 7-carboxy-gamma-chromanol [mitochondria] + AMP [mitochondria] + H2O2 [mitochondria] + NADH [mitochondria] + PPi [mitochondria] + propanoyl-CoA [mitochondria]. (No19), encoded by SLC27A4.
- 1.8769e-05 prot_P42765 [extracellular] + pmet_HMR_6472 [mitochondria] => 7-carboxy-gamma-chromanol [mitochondria] + AMP [mitochondria] + H2O2 [mitochondria] + NADH [mitochondria] + PPi [mitochondria] + propanoyl-CoA [mitochondria]. (No20), encoded by ACAA2.
- 4.6296e-05 prot_Q4G176 [extracellular] + pmet_HMR_6472 [mitochondria] => 7-carboxy-gamma-chromanol [mitochondria] + AMP [mitochondria] + H2O2 [mitochondria] + NADH [mitochondria] + PPi [mitochondria] + propanoyl-CoA [mitochondria]. (No21), encoded by ACSF3.
- 8.4175e-07 prot_Q8N9L9 [extracellular] + pmet_HMR_6472 [mitochondria] => 7-carboxy-gamma-chromanol [mitochondria] + AMP [mitochondria] + H2O2 [mitochondria] + NADH [mitochondria] + PPi [mitochondria] + propanoyl-CoA [mitochondria]. (No22), encoded by ACOT4.
- 8.4175e-07 prot_Q86TX2 [extracellular] + pmet_HMR_6472 [mitochondria] => 7-carboxy-gamma-chromanol [mitochondria] + AMP [mitochondria] + H2O2 [mitochondria] + NADH [mitochondria] + PPi [mitochondria] + propanoyl-CoA [mitochondria]. (No23), encoded by ACOT1.
- 4.5612e-06 prot_Q9UHK6 [extracellular] + pmet_HMR_6472 [mitochondria] => 7-carboxy-gamma-chromanol [mitochondria] + AMP [mitochondria] + H2O2 [mitochondria] + NADH [mitochondria] + PPi [mitochondria] + propanoyl-CoA [mitochondria]. (No24), encoded by AMACR.
- 1.5288e-07 prot_Q99714 [extracellular] + pmet_HMR_6471 [mitochondria] => 9-carboxy-gamma-chromanol [mitochondria] + acetyl-CoA [mitochondria] + AMP [mitochondria] + H2O2 [mitochondria] + NADH [mitochondria] + PPi [mitochondria]. (No2), encoded by HSD17B10.
- 2.3837e-06 prot_P40939 [extracellular] + pmet_HMR_6471 [mitochondria] => 9-carboxy-gamma-chromanol [mitochondria] + acetyl-CoA [mitochondria] + AMP [mitochondria] + H2O2 [mitochondria] + NADH [mitochondria] + PPi [mitochondria]. (No3), encoded by HADHA.
- 12.8601 prot_O15254 [extracellular] + pmet_HMR_6471 [mitochondria] => 9-carboxy-gamma-chromanol [mitochondria] + acetyl-CoA [mitochondria] + AMP [mitochondria] + H2O2 [mitochondria] + NADH [mitochondria] + PPi [mitochondria]. (No4), encoded by ACOX3.
- 8.4175e-07 prot_O00154 [extracellular] + pmet_HMR_6471 [mitochondria] => 9-carboxy-gamma-chromanol [mitochondria] + acetyl-CoA [mitochondria] + AMP [mitochondria] + H2O2 [mitochondria] + NADH [mitochondria] + PPi [mitochondria]. (No5), encoded by ACOT7.
- 1.5964e-07 prot_O14734 [extracellular] + pmet_HMR_6471 [mitochondria] => 9-carboxy-gamma-chromanol [mitochondria] + acetyl-CoA [mitochondria] + AMP [mitochondria] + H2O2 [mitochondria] + NADH [mitochondria] + PPi [mitochondria]. (No6), encoded by ACOT8.
- 8.4175e-07 prot_P49753 [extracellular] + pmet_HMR_6471 [mitochondria] => 9-carboxy-gamma-chromanol [mitochondria] + acetyl-CoA [mitochondria] + AMP [mitochondria] + H2O2 [mitochondria] + NADH [mitochondria] + PPi [mitochondria]. (No7), encoded by ACOT2.
- 4.9017e-08 prot_P30084 [extracellular] + pmet_HMR_6471 [mitochondria] => 9-carboxy-gamma-chromanol [mitochondria] + acetyl-CoA [mitochondria] + AMP [mitochondria] + H2O2 [mitochondria] + NADH [mitochondria] + PPi [mitochondria]. (No8), encoded by ECHS1.
- 4.6296e-05 prot_Q6PCB7 [extracellular] + pmet_HMR_6471 [mitochondria] => 9-carboxy-gamma-chromanol [mitochondria] + acetyl-CoA [mitochondria] + AMP [mitochondria] + H2O2 [mitochondria] + NADH [mitochondria] + PPi [mitochondria]. (No9), encoded by SLC27A1.
- 1.4172e-06 prot_P51659 [extracellular] + pmet_HMR_6471 [mitochondria] => 9-carboxy-gamma-chromanol [mitochondria] + acetyl-CoA [mitochondria] + AMP [mitochondria] + H2O2 [mitochondria] + NADH [mitochondria] + PPi [mitochondria]. (No10), encoded by HSD17B4.
- 8.4175e-07 prot_Q14032 [extracellular] + pmet_HMR_6471 [mitochondria] => 9-carboxy-gamma-chromanol [mitochondria] + acetyl-CoA [mitochondria] + AMP [mitochondria] + H2O2 [mitochondria] + NADH [mitochondria] + PPi [mitochondria]. (No11), encoded by BAAT.
- 1.8769e-05 prot_P55084 [extracellular] + pmet_HMR_6471 [mitochondria] => 9-carboxy-gamma-chromanol [mitochondria] + acetyl-CoA [mitochondria] + AMP [mitochondria] + H2O2 [mitochondria] + NADH [mitochondria] + PPi [mitochondria]. (No12), encoded by HADHB.
- 1.5288e-07 prot_Q16836 [extracellular] + pmet_HMR_6471 [mitochondria] => 9-carboxy-gamma-chromanol [mitochondria] + acetyl-CoA [mitochondria] + AMP [mitochondria] + H2O2 [mitochondria] + NADH [mitochondria] + PPi [mitochondria]. (No13), encoded by HADH.
- 0.0095785 prot_O14975 [extracellular] + pmet_HMR_6471 [mitochondria] => 9-carboxy-gamma-chromanol [mitochondria] + acetyl-CoA [mitochondria] + AMP [mitochondria] + H2O2 [mitochondria] + NADH [mitochondria] + PPi [mitochondria]. (No14), encoded by SLC27A2.
- 4.6296e-05 prot_Q5K4L6 [extracellular] + pmet_HMR_6471 [mitochondria] => 9-carboxy-gamma-chromanol [mitochondria] + acetyl-CoA [mitochondria] + AMP [mitochondria] + H2O2 [mitochondria] + NADH [mitochondria] + PPi [mitochondria]. (No15), encoded by SLC27A3.
- 4.6296e-05 prot_Q4L235 [extracellular] + pmet_HMR_6471 [mitochondria] => 9-carboxy-gamma-chromanol [mitochondria] + acetyl-CoA [mitochondria] + AMP [mitochondria] + H2O2 [mitochondria] + NADH [mitochondria] + PPi [mitochondria]. (No16), encoded by AASDH.
- 12.8601 prot_Q15067 [extracellular] + pmet_HMR_6471 [mitochondria] => 9-carboxy-gamma-chromanol [mitochondria] + acetyl-CoA [mitochondria] + AMP [mitochondria] + H2O2 [mitochondria] + NADH [mitochondria] + PPi [mitochondria]. (No17), encoded by ACOX1.
- 4.6296e-05 prot_Q96CM8 [extracellular] + pmet_HMR_6471 [mitochondria] => 9-carboxy-gamma-chromanol [mitochondria] + acetyl-CoA [mitochondria] + AMP [mitochondria] + H2O2 [mitochondria] + NADH [mitochondria] + PPi [mitochondria]. (No18), encoded by ACSF2.
- 4.6296e-05 prot_Q6P1M0 [extracellular] + pmet_HMR_6471 [mitochondria] => 9-carboxy-gamma-chromanol [mitochondria] + acetyl-CoA [mitochondria] + AMP [mitochondria] + H2O2 [mitochondria] + NADH [mitochondria] + PPi [mitochondria]. (No19), encoded by SLC27A4.
- 1.8769e-05 prot_P42765 [extracellular] + pmet_HMR_6471 [mitochondria] => 9-carboxy-gamma-chromanol [mitochondria] + acetyl-CoA [mitochondria] + AMP [mitochondria] + H2O2 [mitochondria] + NADH [mitochondria] + PPi [mitochondria]. (No20), encoded by ACAA2.
- 4.6296e-05 prot_Q4G176 [extracellular] + pmet_HMR_6471 [mitochondria] => 9-carboxy-gamma-chromanol [mitochondria] + acetyl-CoA [mitochondria] + AMP [mitochondria] + H2O2 [mitochondria] + NADH [mitochondria] + PPi [mitochondria]. (No21), encoded by ACSF3.
- 8.4175e-07 prot_Q8N9L9 [extracellular] + pmet_HMR_6471 [mitochondria] => 9-carboxy-gamma-chromanol [mitochondria] + acetyl-CoA [mitochondria] + AMP [mitochondria] + H2O2 [mitochondria] + NADH [mitochondria] + PPi [mitochondria]. (No22), encoded by ACOT4.
- 8.4175e-07 prot_Q86TX2 [extracellular] + pmet_HMR_6471 [mitochondria] => 9-carboxy-gamma-chromanol [mitochondria] + acetyl-CoA [mitochondria] + AMP [mitochondria] + H2O2 [mitochondria] + NADH [mitochondria] + PPi [mitochondria]. (No23), encoded by ACOT1.
- 4.5612e-06 prot_Q9UHK6 [extracellular] + pmet_HMR_6471 [mitochondria] => 9-carboxy-gamma-chromanol [mitochondria] + acetyl-CoA [mitochondria] + AMP [mitochondria] + H2O2 [mitochondria] + NADH [mitochondria] + PPi [mitochondria]. (No24), encoded by AMACR.
- 13-carboxy-alpha-tocopherol + ATP + CoA + H+ + H2O + NAD+ + O2 => 11-carboxy-alpha-chromanol + AMP + H2O2 + NADH + PPi + propanoyl-CoA in the mitochondria. HMR_6482, no gene assigned.
- 11-carboxy-alpha-chromanol + ATP + CoA + H+ + H2O + NAD+ + O2 => pmet_HMR_6484 in the mitochondria. (arm), encoded by ACAA1 or HSD17B10 or HADHA or ACOX3 or ACOT7 or ACOT8 or ACOT2 or ECHS1 or SLC27A1 or HSD17B4 or BAAT or HADHB or HADH or SLC27A2 or SLC27A3 or AASDH or ACOX1 or ACSF2 or SLC27A4 or ACAA2 or ACSF3 or ACOT4 or ACOT1 or AMACR or ENSG00000263163 or ENSG00000276559.
- 1.8769e-05 prot_P09110 [extracellular] + pmet_HMR_6484 [mitochondria] => 9-carboxy-alpha-chromanol [mitochondria] + acetyl-CoA [mitochondria] + AMP [mitochondria] + H2O2 [mitochondria] + NADH [mitochondria] + PPi [mitochondria]. (No1), encoded by ACAA1.
- 9-carboxy-alpha-chromanol + ATP + CoA + H+ + H2O + NAD+ + O2 => pmet_HMR_6486 in the mitochondria. (arm), encoded by ACAA1 or HSD17B10 or HADHA or ACOX3 or ACOT7 or ACOT8 or ACOT2 or ECHS1 or SLC27A1 or HSD17B4 or BAAT or HADHB or HADH or SLC27A2 or SLC27A3 or AASDH or ACOX1 or ACSF2 or SLC27A4 or ACAA2 or ACSF3 or ACOT4 or ACOT1 or AMACR or ENSG00000263163 or ENSG00000276559.
- 1.8769e-05 prot_P09110 [extracellular] + pmet_HMR_6486 [mitochondria] => 7-carboxy-alpha-chromanol [mitochondria] + AMP [mitochondria] + H2O2 [mitochondria] + NADH [mitochondria] + PPi [mitochondria] + propanoyl-CoA [mitochondria]. (No1), encoded by ACAA1.
- 7-carboxy-alpha-chromanol + ATP + CoA + H+ + H2O + NAD+ + O2 => 5-carboxy-alpha-chromanol + acetyl-CoA + AMP + H2O2 + NADH + PPi in the mitochondria. HMR_6488, no gene assigned.
- 5-carboxy-alpha-chromanol + ATP + CoA + H+ + H2O + NAD+ + O2 => pmet_HMR_6436 in the mitochondria. (arm), encoded by ACAA1 or HSD17B10 or HADHA or ACOX3 or ACOT7 or ACOT8 or ACOT2 or ECHS1 or SLC27A1 or HSD17B4 or BAAT or HADHB or HADH or SLC27A2 or SLC27A3 or AASDH or ACOX1 or ACSF2 or SLC27A4 or ACAA2 or ACSF3 or ACOT4 or ACOT1 or AMACR or ENSG00000263163 or ENSG00000276559.
- 1.8769e-05 prot_P09110 [extracellular] + pmet_HMR_6436 [mitochondria] => 3-carboxy-alpha-chromanol [mitochondria] + AMP [mitochondria] + H2O2 [mitochondria] + NADH [mitochondria] + PPi [mitochondria] + propanoyl-CoA [mitochondria]. (No1), encoded by ACAA1.
- 1.5288e-07 prot_Q99714 [extracellular] + pmet_HMR_6436 [mitochondria] => 3-carboxy-alpha-chromanol [mitochondria] + AMP [mitochondria] + H2O2 [mitochondria] + NADH [mitochondria] + PPi [mitochondria] + propanoyl-CoA [mitochondria]. (No2), encoded by HSD17B10.
- 2.3837e-06 prot_P40939 [extracellular] + pmet_HMR_6436 [mitochondria] => 3-carboxy-alpha-chromanol [mitochondria] + AMP [mitochondria] + H2O2 [mitochondria] + NADH [mitochondria] + PPi [mitochondria] + propanoyl-CoA [mitochondria]. (No3), encoded by HADHA.
- 12.8601 prot_O15254 [extracellular] + pmet_HMR_6436 [mitochondria] => 3-carboxy-alpha-chromanol [mitochondria] + AMP [mitochondria] + H2O2 [mitochondria] + NADH [mitochondria] + PPi [mitochondria] + propanoyl-CoA [mitochondria]. (No4), encoded by ACOX3.
- 8.4175e-07 prot_O00154 [extracellular] + pmet_HMR_6436 [mitochondria] => 3-carboxy-alpha-chromanol [mitochondria] + AMP [mitochondria] + H2O2 [mitochondria] + NADH [mitochondria] + PPi [mitochondria] + propanoyl-CoA [mitochondria]. (No5), encoded by ACOT7.
- 1.5964e-07 prot_O14734 [extracellular] + pmet_HMR_6436 [mitochondria] => 3-carboxy-alpha-chromanol [mitochondria] + AMP [mitochondria] + H2O2 [mitochondria] + NADH [mitochondria] + PPi [mitochondria] + propanoyl-CoA [mitochondria]. (No6), encoded by ACOT8.
- 8.4175e-07 prot_P49753 [extracellular] + pmet_HMR_6436 [mitochondria] => 3-carboxy-alpha-chromanol [mitochondria] + AMP [mitochondria] + H2O2 [mitochondria] + NADH [mitochondria] + PPi [mitochondria] + propanoyl-CoA [mitochondria]. (No7), encoded by ACOT2.
- 4.9017e-08 prot_P30084 [extracellular] + pmet_HMR_6436 [mitochondria] => 3-carboxy-alpha-chromanol [mitochondria] + AMP [mitochondria] + H2O2 [mitochondria] + NADH [mitochondria] + PPi [mitochondria] + propanoyl-CoA [mitochondria]. (No8), encoded by ECHS1.
- 4.6296e-05 prot_Q6PCB7 [extracellular] + pmet_HMR_6436 [mitochondria] => 3-carboxy-alpha-chromanol [mitochondria] + AMP [mitochondria] + H2O2 [mitochondria] + NADH [mitochondria] + PPi [mitochondria] + propanoyl-CoA [mitochondria]. (No9), encoded by SLC27A1.
- 1.4172e-06 prot_P51659 [extracellular] + pmet_HMR_6436 [mitochondria] => 3-carboxy-alpha-chromanol [mitochondria] + AMP [mitochondria] + H2O2 [mitochondria] + NADH [mitochondria] + PPi [mitochondria] + propanoyl-CoA [mitochondria]. (No10), encoded by HSD17B4.
- 8.4175e-07 prot_Q14032 [extracellular] + pmet_HMR_6436 [mitochondria] => 3-carboxy-alpha-chromanol [mitochondria] + AMP [mitochondria] + H2O2 [mitochondria] + NADH [mitochondria] + PPi [mitochondria] + propanoyl-CoA [mitochondria]. (No11), encoded by BAAT.
- 1.8769e-05 prot_P55084 [extracellular] + pmet_HMR_6436 [mitochondria] => 3-carboxy-alpha-chromanol [mitochondria] + AMP [mitochondria] + H2O2 [mitochondria] + NADH [mitochondria] + PPi [mitochondria] + propanoyl-CoA [mitochondria]. (No12), encoded by HADHB.
- 1.5288e-07 prot_Q16836 [extracellular] + pmet_HMR_6436 [mitochondria] => 3-carboxy-alpha-chromanol [mitochondria] + AMP [mitochondria] + H2O2 [mitochondria] + NADH [mitochondria] + PPi [mitochondria] + propanoyl-CoA [mitochondria]. (No13), encoded by HADH.
- 0.0095785 prot_O14975 [extracellular] + pmet_HMR_6436 [mitochondria] => 3-carboxy-alpha-chromanol [mitochondria] + AMP [mitochondria] + H2O2 [mitochondria] + NADH [mitochondria] + PPi [mitochondria] + propanoyl-CoA [mitochondria]. (No14), encoded by SLC27A2.
- 4.6296e-05 prot_Q5K4L6 [extracellular] + pmet_HMR_6436 [mitochondria] => 3-carboxy-alpha-chromanol [mitochondria] + AMP [mitochondria] + H2O2 [mitochondria] + NADH [mitochondria] + PPi [mitochondria] + propanoyl-CoA [mitochondria]. (No15), encoded by SLC27A3.
- 4.6296e-05 prot_Q4L235 [extracellular] + pmet_HMR_6436 [mitochondria] => 3-carboxy-alpha-chromanol [mitochondria] + AMP [mitochondria] + H2O2 [mitochondria] + NADH [mitochondria] + PPi [mitochondria] + propanoyl-CoA [mitochondria]. (No16), encoded by AASDH.
- 12.8601 prot_Q15067 [extracellular] + pmet_HMR_6436 [mitochondria] => 3-carboxy-alpha-chromanol [mitochondria] + AMP [mitochondria] + H2O2 [mitochondria] + NADH [mitochondria] + PPi [mitochondria] + propanoyl-CoA [mitochondria]. (No17), encoded by ACOX1.
- 4.6296e-05 prot_Q96CM8 [extracellular] + pmet_HMR_6436 [mitochondria] => 3-carboxy-alpha-chromanol [mitochondria] + AMP [mitochondria] + H2O2 [mitochondria] + NADH [mitochondria] + PPi [mitochondria] + propanoyl-CoA [mitochondria]. (No18), encoded by ACSF2.
- 4.6296e-05 prot_Q6P1M0 [extracellular] + pmet_HMR_6436 [mitochondria] => 3-carboxy-alpha-chromanol [mitochondria] + AMP [mitochondria] + H2O2 [mitochondria] + NADH [mitochondria] + PPi [mitochondria] + propanoyl-CoA [mitochondria]. (No19), encoded by SLC27A4.
- 1.8769e-05 prot_P42765 [extracellular] + pmet_HMR_6436 [mitochondria] => 3-carboxy-alpha-chromanol [mitochondria] + AMP [mitochondria] + H2O2 [mitochondria] + NADH [mitochondria] + PPi [mitochondria] + propanoyl-CoA [mitochondria]. (No20), encoded by ACAA2.
- 4.6296e-05 prot_Q4G176 [extracellular] + pmet_HMR_6436 [mitochondria] => 3-carboxy-alpha-chromanol [mitochondria] + AMP [mitochondria] + H2O2 [mitochondria] + NADH [mitochondria] + PPi [mitochondria] + propanoyl-CoA [mitochondria]. (No21), encoded by ACSF3.
- 8.4175e-07 prot_Q8N9L9 [extracellular] + pmet_HMR_6436 [mitochondria] => 3-carboxy-alpha-chromanol [mitochondria] + AMP [mitochondria] + H2O2 [mitochondria] + NADH [mitochondria] + PPi [mitochondria] + propanoyl-CoA [mitochondria]. (No22), encoded by ACOT4.
- 8.4175e-07 prot_Q86TX2 [extracellular] + pmet_HMR_6436 [mitochondria] => 3-carboxy-alpha-chromanol [mitochondria] + AMP [mitochondria] + H2O2 [mitochondria] + NADH [mitochondria] + PPi [mitochondria] + propanoyl-CoA [mitochondria]. (No23), encoded by ACOT1.
- 4.5612e-06 prot_Q9UHK6 [extracellular] + pmet_HMR_6436 [mitochondria] => 3-carboxy-alpha-chromanol [mitochondria] + AMP [mitochondria] + H2O2 [mitochondria] + NADH [mitochondria] + PPi [mitochondria] + propanoyl-CoA [mitochondria]. (No24), encoded by AMACR.
- 1.5288e-07 prot_Q99714 [extracellular] + pmet_HMR_6486 [mitochondria] => 7-carboxy-alpha-chromanol [mitochondria] + AMP [mitochondria] + H2O2 [mitochondria] + NADH [mitochondria] + PPi [mitochondria] + propanoyl-CoA [mitochondria]. (No2), encoded by HSD17B10.